One subsystem of Chang2011_MetabolicNetworkReconstruction_ChlamydomonasReinhardtii (WiFuchs/cvmax), a genome-scale metabolic model of Chlamydomonas reinhardtii: 3 reactions and 11 genes.

- 2 Reduced ferredoxin <=> 2 Oxidized ferredoxin + 2 H+ + H2 in the chloroplast. (FeFe)-hydrogenase, chloroplast (EC 1.12.7.2, 1.12.99.-), encoded by (CRv4_Au5.s3.g11137.t1 and CRv4_Au5.s16.g6229.t1) or (CRv4_Au5.s3.g11137.t1 and CRv4_Au5.s17.g7064.t1) or (CRv4_Au5.s3.g11137.t1 and CRv4_Au5.s3.g10824.t1) or (CRv4_Au5.s3.g11137.t1 and CRv4_Au5.s6.g13523.t1) or (CRv4_Au5.s3.g11137.t1 and CRv4_Au5.s7.g14133.t1) or (CRv4_Au5.s9.g15404.t1 and CRv4_Au5.s16.g6229.t1) or (CRv4_Au5.s9.g15404.t1 and CRv4_Au5.s17.g7064.t1) or (CRv4_Au5.s9.g15404.t1 and CRv4_Au5.s3.g10824.t1) or (CRv4_Au5.s9.g15404.t1 and CRv4_Au5.s6.g13523.t1) or (CRv4_Au5.s9.g15404.t1 and CRv4_Au5.s7.g14133.t1).
- 2 Reduced ferredoxin <=> 2 Oxidized ferredoxin + 2 H+ + H2 in the cytosol. (FeFe)-hydrogenase, cytoplasm (EC 1.12.7.2, 1.12.99.-), encoded by (CRv4_Au5.s3.g11137.t1 and CRv4_Au5.s1.g1092.t1) or (CRv4_Au5.s3.g11137.t1 and CRv4_Au5.s12.g2838.t1) or (CRv4_Au5.s3.g11137.t1 and CRv4_Au5.s6.g13230.t1) or (CRv4_Au5.s9.g15404.t1 and CRv4_Au5.s1.g1092.t1) or (CRv4_Au5.s9.g15404.t1 and CRv4_Au5.s12.g2838.t1) or (CRv4_Au5.s9.g15404.t1 and CRv4_Au5.s6.g13230.t1).
- 2 Reduced ferredoxin <=> 2 Oxidized ferredoxin + 2 H+ + H2 in the mitochondria. (FeFe)-hydrogenase, mitochondria (EC 1.12.7.2, 1.12.99.-), encoded by (CRv4_Au5.s3.g11137.t1 and CRv4_Au5.s12.g4262.t1) or (CRv4_Au5.s9.g15404.t1 and CRv4_Au5.s12.g4262.t1).

Subsystem: Pyruvate metabolism;Glyoxylate metabolism